XR_BR (itsamit/BovineGut): Exchange and demand reactions
Organism: an organism or community that the file does not name
117 reactions.

Boundary reactions, c0br, both ways: 4-5-dihydroxy-2-3-pentanedione; glycogen(n-1).
Boundary reactions, extracellular space, both ways: L-methionine R-oxide; Pb; Salicin; L-Proline; Na+; Cd2+; GLUM; D-Fructose; H2O; Cu2+; H+; D-Mannitol; NH3; L-Arginine; Ornithine; Maltose; Glycerol; L-Methionine; Zn2+; Sucrose; Dulcose; Taurine; L-Glutamate; GABA; D-Methionine; N-Acetyl-D-glucosamine; Ursin; XAN; Allantoin; Riboflavin; Amylotriose; Sorbitol; Cytosine; Mg; D-Mannose; Thiamin; L-Tryptophan; fe3; Mn2+; Co2+; L-Methionine S-oxide; Cl-; Hg2+; TRHL; Maltohexaose; L-Tyrosine; BIOT; O2; Uracil; L-Glutamine; L-Phenylalanine; CO2; Menaquinone 7; Myristic acid; meso-2,6-Diaminopimelate; Folate; Sulfate; Heme; Lanosterol; Ca2+; Spermidine; CoA; Oxidized glutathione; L-Histidine; ocdca; GTP; K+; PPi; N2; Phosphate; Adenosine; Fumarate; Succinate; Deoxyuridine; Inosine; Cytidine; Thymidine; chromate; Deoxyadenosine; Uridine; Deoxycytidine; Xylose; L-Aspartate; Deoxyguanosine; Glucuronate; L-Asparagine; Deoxyinosine; D-Galacturonate; Galactose; L-Lactate; Guanosine; HYXN; L-Malate; L-Lysine; Putrescine; H2S2O3; L-Isoleucine; Thiamine phosphate; 4-Hydroxybenzoate; 4-Hydroxy-benzylalcohol; Glycolaldehyde; Acetate; Propionate; Formate; H2S; Cellulose; CELB.
Boundary reactions, extracellular space, enters the system: D-Glucose.
Boundary reactions, extracellular space, leaves the system: Cellulose; Biomass; ACP.
Boundary reactions, c0pr, both ways: 4-5-dihydroxy-2-3-pentanedione; glycogen(n-1).
Boundary reactions, c0pr, closed by default: 2-Oxoglutarate.
Boundary reactions, cytosol, leaves the system: Biomass.